AGORA2 Escherichia coli 09BKT078844: Histidine metabolism
Organism: Escherichia coli 09BKT078844
17 reactions and 21 genes.

- ATP + 5-Phospho-alpha-D-ribose 1-diphosphate -> Diphosphate + 1-(5-Phosphoribosyl)-ATP in the cytosol. ATP phosphoribosyltransferase (EC 2.4.2.17), encoded by 1081887.3.2694_1.peg.
- H2O + 1-(5-Phosphoribosyl)-ATP -> H+ + Diphosphate + 1-(5-Phosphoribosyl)-AMP in the cytosol. phosphoribosyl-ATP pyrophosphatase (EC 3.6.1.31), encoded by 1081887.3.2701_5_4.peg.
- H2O + 1-(5-Phosphoribosyl)-AMP -> 1-(5-Phosphoribosyl)-5-[(5-phosphoribosylamino)methylideneamino]imidazole-4-carboxamide in the cytosol. phosphoribosyl-AMP cyclohydrolase (EC 3.5.4.19), encoded by 1081887.3.2701_5_4.peg.
- 1-(5-Phosphoribosyl)-5-[(5-phosphoribosylamino)methylideneamino]imidazole-4-carboxamide <-> 5-[(5-phospho-1-deoxyribulos-1-ylamino)methylideneamino]-1-(5-phosphoribosyl)imidazole-4-carboxamide in the cytosol. 1-(5-phosphoribosyl)-5-[(5-phosphoribosylamino)methylideneamino)imidazole-4-carboxamide isomerase (EC 5.3.1.16), encoded by 1081887.3.2699_6.peg.
- L-glutamine + 5-[(5-phospho-1-deoxyribulos-1-ylamino)methylideneamino]-1-(5-phosphoribosyl)imidazole-4-carboxamide -> 5-Amino-1-(5-Phospho-D-ribosyl)imidazole-4-carboxamide + D-erythro-1-(Imidazol-4-yl)glycerol 3-phosphate + L-glutamate + H+ in the cytosol. Imidazole-glycerol-3-phosphate synthase (EC 2.4.2.-), encoded by 1081887.3.2698_7.peg.
- D-erythro-1-(Imidazol-4-yl)glycerol 3-phosphate -> H2O + 3-(Imidazol-4-yl)-2-oxopropyl phosphate in the cytosol. imidazoleglycerol-phosphate dehydratase (EC 4.2.1.19), encoded by 1081887.3.2697_11_8.peg.
- 2-Oxoglutarate + L-Histidinol phosphate <-> L-glutamate + 3-(Imidazol-4-yl)-2-oxopropyl phosphate in the cytosol. Histidinol-phosphate aminotransferase (EC 2.6.1.9), encoded by 1081887.3.2696_9.peg.
- N-Formimidoyl-L-glutamate + H2O + H+ -> Formamide + L-glutamate in the cytosol. formimidoylglutamase (EC 3.5.3.8), encoded by BC27_RS02000.
- H2O + L-Histidinol phosphate -> L-Histidinol + phosphate in the cytosol. histidinol-phosphatase (EC 3.1.3.15), encoded by 1081887.3.2697_11_8.peg.
- H2O + L-Histidinol + 2 NAD+ -> 3 H+ + L-histidine + 2 NADH in the cytosol. histidinol dehydrogenase (EC 1.1.1.23), encoded by 1081887.3.2695_15.peg.
- L-histidine -> Ammonium + Urocanate in the cytosol. Histidase (EC 4.3.1.3), encoded by BC27_RS29440 or WP_001301840.1.
- H+ + L-histidine -> CO2 + Histamine in the cytosol. Histidine Decarboxylase (EC 4.1.1.22, 4.1.1.28), encoded by WP_001005582.1 or BC27_RS02240.
- L-Histidinol + NAD+ <-> H+ + L-Histidinal + NADH in the cytosol. L-histidinol:NAD+ oxidoreductase, encoded by (WP_001302028.1 or BC27_RS12135) or (BC27_RS12135 or WP_001302028.1).
- H2O + L-Histidinal + NAD+ -> 2 H+ + L-histidine + NADH in the cytosol. L-histidinal:NAD+ oxidoreductase, encoded by (BC27_RS12135 or WP_001302028.1) or (WP_001302028.1 or BC27_RS12135).
- H2O + imidazole-4-acetaldehyde + NAD+ -> 2 H+ + imidazol-4-ylacetate + NADH in the cytosol. Imidazole Acetaldeyde Dehydrogenase (EC 1.2.1.3), encoded by WP_000153502.1 or WP_001075665.1 or WP_001301920.1 or WP_000048659.1 or WP_000115947.1.
- H2O + Indole-3-acetamide -> indole-3-acetate + Ammonium in the cytosol. iad[c] amidohydrolase (EC 3.5.1.4), encoded by BC27_RS22925.
- H2O + N-Formyl-L-aspartate <-> L-aspartate + Formate in the cytosol. N-Formyl-L-aspartate amidohydrolase, encoded by BC27_RS13735.

Genes: 1081887.3.2694_1.peg, BC27_RS02000, BC27_RS29440, WP_001301840.1, WP_001005582.1, BC27_RS02240, 1081887.3.2695_15.peg, WP_001302028.1, BC27_RS12135, 1081887.3.2697_11_8.peg, 1081887.3.2696_9.peg, 1081887.3.2698_7.peg, WP_000153502.1, WP_001075665.1, WP_001301920.1, WP_000048659.1, WP_000115947.1, BC27_RS22925, BC27_RS13735, 1081887.3.2701_5_4.peg, 1081887.3.2699_6.peg